Staphylococcus aureus subsp. aureus NCTC 8325 SEED model (ModelSEED/ProjectNotebooks): Biotin biosynthesis
Organism: Staphylococcus aureus subsp. aureus NCTC 8325
5 reactions and 5 genes.

reaction | equation | compartment | EC | gene rule | PMID
rxn00792: Biotin:CoA ligase (AMP-forming) | PPi + Biotinyl-5-AMP -> ATP + H+ + BIOT | cytosol | 6.2.1.11 | peg.1383 | -
rxn02296: 6-Carboxyhyxanoate:CoA ligase (AMP-forming) | ATP + CoA + H+ + Pimelate -> PPi + AMP + Pimeloyl-CoA | cytosol | 6.2.1.14 | peg.2566 | -
rxn02297: 6-Carboxyhexanoyl-CoA:L-alanine C-carboxyhexanoyltransferase | L-Alanine + H+ + Pimeloyl-CoA -> CoA + CO2 + 8-Amino-7-oxononanoate | cytosol | 2.3.1.47 | peg.2567 | -
rxn02312: S-Adenosyl-L-methionine:8-amino-7-oxononanoate aminotransferase | S-Adenosyl-L-methionine + 8-Amino-7-oxononanoate <-> 7-8-Diaminononanoate + S-Adenosyl-4-methylthio-2-oxobutanoate | cytosol | 2.6.1.62 | peg.2569 | -
rxn02277: 7,8-Diaminononanoate:carbon-dioxide cyclo-ligase | ATP + CO2 + 7-8-Diaminononanoate -> ADP + Phosphate + 3 H+ + Dethiobiotin | cytosol | 6.3.3.3 | peg.2570 | -